filtered-Reactions.tbl (DriesClose/Validation-PaRMMoSaHN): UDP-N-acetyl-D-glucosamine biosynthesis I
Organism: an organism or community that the file does not name
8 reactions and 3 genes.

1. UTP:N-acetyl-alpha-D-glucosamine-1-phosphate uridylyltransferase, EC 2.7.7.23
   UTP + N-Acetyl-D-glucosamine1-phosphate <=> PPi + UDP-N-acetylglucosamine  (cytosol)

2. D-glucose-6-phosphate aldose-ketose-isomerase, EC 5.3.1.9
   D-glucose-6-phosphate <=> D-fructose-6-phosphate  (cytosol)
   Genes: BPNJPA_03435

3. L-glutamine:D-fructose-6-phosphate isomerase (deaminating), EC 2.6.1.16, 5.3.1.19
   L-Glutamine + D-fructose-6-phosphate <=> L-Glutamate + D-Glucosamine phosphate  (cytosol)
   Genes: BPNJPA_10070

4. L-glutamine:D-fructose-6-phosphate isomerase (deaminating), EC 2.6.1.16, 5.3.1.19
   L-Glutamine + 6-O-phosphonato-beta-D-fructofuranose <=> L-Glutamate + D-Glucosamine phosphate  (cytosol)
   Genes: BPNJPA_10070

5. D-Glucosamine 1-phosphate 1,6-phosphomutase, EC 5.4.2.10
   D-Glucosamine1-phosphate <=> D-Glucosamine phosphate  (cytosol)
   Genes: BPNJPA_01295

6. beta-D-Glucose 6-phosphate ketol-isomerase, EC 5.3.1.9
   beta-D-Glucose 6-phosphate <=> D-fructose-6-phosphate  (cytosol)
   Genes: BPNJPA_03435

7. alpha-D-Glucose 6-phosphate ketol-isomerase, EC 5.3.1.9
   D-glucose-6-phosphate <=> beta-D-Glucose 6-phosphate  (cytosol)
   Genes: BPNJPA_03435

8. alpha-D-Glucose 6-phosphate ketol-isomerase, EC 5.3.1.9
   6-O-phosphonato-alpha-D-glucopyranose <=> 6-O-phosphonato-beta-D-fructofuranose  (cytosol)
   Genes: BPNJPA_03435

Genes: BPNJPA_10070, BPNJPA_03435, BPNJPA_01295